De Novo Triacylglycerol Biosynthesis TG(22:0/18:0/i-20:0) (SMP0106168, PW107209)

Organism: Rattus norvegicus
Category: Metabolic

Description
A triglyceride (TG, triacylglycerol, TAG, or triacylglyceride) is an ester derived from glycerol and three fatty acids. Triglycerides are the main constituents of body fat in humans and other animals, as well as vegetable fat. They are also present in the blood to enable the bidirectional transference of adipose fat and blood glucose from the liver, and are a major component of human skin oils (Wikipedia). De novo biosynthesis of triglycerides is also known as the phosphatidic acid pathway, and it is mainly associated with the liver and adipose tissue. All membrane-localized enzymes are coloured dark green in the image. First, dihydroxyacetone phosphate (or glycerone phosphate) from glycolysis is used by the cytosolic enzyme glycerol-3-phosphate dehydrogenase [NAD(+)] to synthesize sn-glycerol 3-phosphate. Second, the mitochondrial outer membrane enzyme glycerol-3-phosphate acyltransferase esterifies an acyl-group to the sn-1 position of sn-glycerol 3-phosphate to form 1-acyl-sn-glycerol 3-phosphate (lysophosphatidic acid or LPA). The next three steps are localized to the endoplasmic reticulum membrane. The enzyme 1-acyl-sn-glycerol-3-phosphate acyltransferase converts LPA into phosphatidic acid (1,2-diacyl-sn-glycerol 3-phosphate) by esterifying an acyl-group to the sn-2 position of the glycerol backbone. Next, magnesium-dependent phosphatidate phosphatase catalyzes the conversion of phosphatidic acid into diacylglycerol. Last, the enzyme diacylglycerol O-acyltransferase synthesizes triacylglycerol from diacylglycerol and a fatty acyl-CoA.

Proteins
Glycerol-3-phosphate dehydrogenase [NAD(+)] (Gpd1l, D3ZAP9); Glycerol-3-phosphate acyltransferase 2, mitochondrial (Gpat2, D3ZI76); 1-acylglycerol-3-phosphate O-acyltransferase 1; Lipin 2; Diacylglycerol O-acyltransferase 1 (Dgat1, Q9ERM3)

Metabolites
Coenzyme A; DG(22:0/18:0/0:0); Dihydroxyacetone phosphate; Docosanoyl-CoA; Glycerol 3-phosphate; Hydrogen Ion; Isoeicosanoyl-CoA; LPA(22:0/0:0); NAD; NADH; PA(22:0/18:0); Phosphate; Stearoyl-CoA; TG(22:0/18:0/i-20:0); Water

Reactions and transport
1. NADH + Dihydroxyacetone phosphate + Hydrogen Ion => NAD + Glycerol 3-phosphate; enzyme: Glycerol-3-phosphate dehydrogenase [NAD(+)], cytoplasmic (Gpd1l)
2. Docosanoyl-CoA + Glycerol 3-phosphate => Coenzyme A + LPA(22:0/0:0); enzyme: Glycerol-3-phosphate acyltransferase 2, mitochondrial (Gpat2)
3. Transport: LPA(22:0/0:0) [Mitochondrial Outer Membrane] => LPA(22:0/0:0) [Endoplasmic Reticulum Membrane]
4. Stearoyl-CoA + LPA(22:0/0:0) => Coenzyme A + PA(22:0/18:0); enzyme: 1-acylglycerol-3-phosphate O-acyltransferase 1
5. Water + PA(22:0/18:0) => DG(22:0/18:0/0:0) + Phosphate; enzyme: Lipin 2
6. Isoeicosanoyl-CoA + DG(22:0/18:0/0:0) => TG(22:0/18:0/i-20:0) + Coenzyme A; enzyme: Diacylglycerol O-acyltransferase (Dgat1)

Linked pathways
Glycolysis via Dihydroxyacetone phosphate